Drug metabolism - cytochrome P450 in Lactiplantibacillus plantarum EGD-AQ4
Subsystem of Lactobacillus plantarum EGD-AQ4 (Tjmoutinho/Lactobacillus), a genome-scale metabolic model of Lactiplantibacillus plantarum EGD-AQ4. It holds 3 reactions and 6 genes.
The model file names no subsystems; reactions are grouped by the subsystem or pathway that their identifiers have in BiGG, VMH, KEGG or MetaCyc, so a group may be only a fragment of its pathway.

- NAD + 4-Hydroxy-5-phenyltetrahydro-1,3-oxazin-2-one ⇌ NADH + H+ + 5-Phenyl-1,3-oxazinane-2,4-dione in the cytosol. 4-hydroxy-5-phenyltetrahydro-1,3-oxazin-2-one:NAD+ oxidoreductase (EC 1.1.1.1), encoded by 1382301_._3_._peg_._1326 or 1382301_._3_._peg_._1420 or 1382301_._3_._peg_._1653 or 1382301_._3_._peg_._2805 or 1382301_._3_._peg_._314 or 1382301_._3_._peg_._476.
- NADH + H+ + Aldophosphamide ⇌ NAD + Alcophosphamide in the cytosol. alcophosphamide:NAD+ oxidoreductase (EC 1.1.1.1), encoded by 1382301_._3_._peg_._1326 or 1382301_._3_._peg_._1420 or 1382301_._3_._peg_._1653 or 1382301_._3_._peg_._2805 or 1382301_._3_._peg_._314 or 1382301_._3_._peg_._476.
- NAD + 2-Phenyl-1,3-propanediol monocarbamate ⇌ NADH + H+ + 3-Carbamoyl-2-phenylpropionaldehyde in the cytosol. 2-phenyl-1,3-propanediol monocarbamate:NAD+ oxidoreductase (EC 1.1.1.1), encoded by 1382301_._3_._peg_._1326 or 1382301_._3_._peg_._1420 or 1382301_._3_._peg_._1653 or 1382301_._3_._peg_._2805 or 1382301_._3_._peg_._314 or 1382301_._3_._peg_._476.

Genes: 1382301_._3_._peg_._1326, 1382301_._3_._peg_._1420, 1382301_._3_._peg_._1653, 1382301_._3_._peg_._2805, 1382301_._3_._peg_._314, 1382301_._3_._peg_._476